One subsystem of Path2Models BMID000000141546, a genome-scale metabolic model of Methanocaldococcus fervens (strain DSM 4213 / JCM 157852 / AG86): 3 reactions and 9 genes.
The model assigns no subsystems; reactions are grouped by the KEGG pathway of their KEGG reaction, so a group may be only a fragment of its pathway. Arrows are two-way because the pipeline did not curate directions.

reaction | equation | compartment | EC | gene rule | PMID
L-Glutamine amidohydrolase | H2O + L-glutamine zwitterion <=> NH4(+) + L-glutamate | intracellular | 1.4.1.13, 1.4.7.1, 3.5.1.2, 3.5.1.38, 4.3.3.6, 6.3.5.4, 6.3.5.5 | glnA or MetaCyc_GHUI_6_MONOMER or MetaCyc_GHUI_218_MONOMER or MetaCyc_GHUI_307_MONOMER or MetaCyc_GHUI_634_MONOMER or MetaCyc_GHUI_648_MONOMER or MetaCyc_GHUI_179_MONOMER | -
L-glutamate:NAD+ oxidoreductase (deaminating) | H2O + NAD(+) + L-glutamate <=> H(+) + NADH(2-) + NH4(+) + 2-oxoglutarate | intracellular | 1.4.1.2, 1.4.1.3, 1.4.1.4 | MEFER_RS03090 or MEFER_RS04150 | -
L-Glutamate:NADP+ oxidoreductase (deaminating) | H2O + NADP(+) + L-glutamate <=> H(+) + NH4(+) + 2-oxoglutarate + NADPH | intracellular | 1.4.1.13, 1.4.1.2, 1.4.1.3, 1.4.1.4 | MEFER_RS03090 or MEFER_RS04150 or MetaCyc_GHUI_179_MONOMER | -

Subsystem: D-Glutamine and D-glutamate metabolism